Pathway: Biosynthesis of secondary metabolites - Nyctereutes procyonoides (raccoon dog) (part 3 of 3)
KEGG pathway npo01110
Organism: Nyctereutes procyonoides (raccoon dog) (Eukaryotes > Animals > Mammals > Carnivora)
Derived from the reference map by orthology, which does not show that the pathway is active here.

Further reactions:
  L-2-Aminoadipate 6-semialdehyde <=> N6-(L-1,3-Dicarboxypropyl)-L-lysine. N6-(L-1,3-Dicarboxypropyl)-L-lysine + NAD+ + H2O <=> L-Glutamate + L-2-Aminoadipate 6-semialdehyde + NADH + H+ (R02313, EC 1.5.1.9). Catalysed by alpha-aminoadipic semialdehyde synthase: AASS (129502917).
  N6-(L-1,3-Dicarboxypropyl)-L-lysine <=> L-Lysine. N6-(L-1,3-Dicarboxypropyl)-L-lysine + NADP+ + H2O <=> L-Lysine + 2-Oxoglutarate + NADPH + H+ (R00716, EC 1.5.1.8). Catalysed by alpha-aminoadipic semialdehyde synthase: AASS.
  L-2-Aminoadipate <=> L-2-Aminoadipate 6-semialdehyde. L-2-Aminoadipate 6-semialdehyde + NAD+ + H2O <=> L-2-Aminoadipate + NADH + H+ (R03102, EC 1.2.1.31). Catalysed by aldehyde dehydrogenase family 7 member A1: ALDH7A1.
  L-2-Aminoadipate <=> L-2-Aminoadipate 6-semialdehyde. L-2-Aminoadipate 6-semialdehyde + NADP+ + H2O <=> L-2-Aminoadipate + NADPH + H+ (R03103, EC 1.2.1.31). Catalysed by aldehyde dehydrogenase family 7 member A1: ALDH7A1.
  Cephalosporin C <=> (7R)-7-(5-Carboxy-5-oxopentanoyl)aminocephalosporinate. Cephalosporin C + H2O + Oxygen <=> (7R)-7-(5-Carboxy-5-oxopentanoyl)aminocephalosporinate + Ammonia + Hydrogen peroxide (R07400, EC 1.4.3.3). Catalysed by D-amino-acid oxidase: DAO (129507760).
  S-Adenosyl-L-methionine <=> S-Adenosylmethioninamine. S-Adenosyl-L-methionine + H+ <=> S-Adenosylmethioninamine + CO2 (R00178, EC 4.1.1.50). Catalysed by S-adenosylmethionine decarboxylase: AMD1 (129512723), 129518364.
  L-Arginine <=> Urea + L-Ornithine. L-Arginine + H2O <=> L-Ornithine + Urea (R00551, EC 3.5.3.1). Catalysed by arginase: ARG2 (129496077), ARG1 (129512512).
  L-Arginine <=> L-Citrulline. 2 L-Arginine + 4 Oxygen + 3 NADPH + 3 H+ <=> 2 Nitric oxide + 2 L-Citrulline + 3 NADP+ + 4 H2O (R00557, EC 1.14.13.39). Catalysed by nitric-oxide synthase, brain: NOS1 (129508386); nitric-oxide synthase, inducible: NOS2 (129515870); nitric-oxide synthase, endothelial: NOS3 (129515953).
  L-Arginine <=> Agmatine. L-Arginine <=> Agmatine + CO2 (R00566, EC 4.1.1.19). Catalysed by arginine decarboxylase: AZIN2 (129513984).
  Propanoyl-CoA <=> (S)-Methylmalonyl-CoA. ATP + Propanoyl-CoA + HCO3- <=> ADP + Orthophosphate + (S)-Methylmalonyl-CoA (R01859, EC 6.4.1.3). Catalysed by propionyl-CoA carboxylase alpha subunit: PCCA (129516536); propionyl-CoA carboxylase beta subunit: PCCB (129507316).
  Isocitrate <=> 2-Oxoglutarate. Isocitrate + NAD+ <=> 2-Oxoglutarate + CO2 + NADH + H+ (R00709, EC 1.1.1.41). Catalysed by isocitrate dehydrogenase (NAD+): IDH3B (129496102), 129504971, IDH3A (129510095), IDH3G (129518168).
  Isocitrate <=> Oxalosuccinate. Isocitrate + NADP+ <=> Oxalosuccinate + NADPH + H+ (R01899, EC 1.1.1.42). Catalysed by isocitrate dehydrogenase: IDH2 (129510363), IDH1 (129522831).
  Oxalosuccinate <=> 2-Oxoglutarate. Oxalosuccinate <=> 2-Oxoglutarate + CO2 (R00268, EC 1.1.1.42). Catalysed by isocitrate dehydrogenase: IDH2, IDH1.
  (S)-Malate <=> Fumarate. (S)-Malate <=> Fumarate + H2O (R01082, EC 4.2.1.2). Catalysed by fumarate hydratase, class II: FH (129508830).
  D-Glucose 1-phosphate <=> alpha-D-Glucose 6-phosphate (R00959, EC 5.4.2.2). Catalysed by phosphoglucomutase: PGM1 (129497163); phosphoglucomutase / phosphopentomutase: PGM2 (129510178).
  alpha-D-Glucose 6-phosphate <=> beta-D-Glucose 6-phosphate (R02739, EC 5.3.1.9). Catalysed by glucose-6-phosphate isomerase: GPI (129499892), 129505241.
  beta-D-Glucose 6-phosphate <=> D-Glucono-1,5-lactone 6-phosphate. beta-D-Glucose 6-phosphate + NADP+ <=> D-Glucono-1,5-lactone 6-phosphate + NADPH + H+ (R02736, EC 1.1.1.363, 1.1.1.49). Catalysed by glucose-6-phosphate 1-dehydrogenase: G6PD (129517601); hexose-6-phosphate dehydrogenase: H6PD (129497075).
  D-Glucono-1,5-lactone 6-phosphate <=> 6-Phospho-D-gluconate. D-Glucono-1,5-lactone 6-phosphate + H2O <=> 6-Phospho-D-gluconate (R02035, EC 3.1.1.31). Catalysed by 6-phosphogluconolactonase: PGLS (129522583); hexose-6-phosphate dehydrogenase: H6PD.
  6-Phospho-D-gluconate <=> D-Ribulose 5-phosphate. 6-Phospho-D-gluconate + NADP+ <=> D-Ribulose 5-phosphate + CO2 + NADPH + H+ (R01528, EC 1.1.1.44). Catalysed by 6-phosphogluconate dehydrogenase: PGD (129513331).
  6-Phospho-D-gluconate <=> D-Ribulose 5-phosphate. 6-Phospho-D-gluconate + NAD+ <=> D-Ribulose 5-phosphate + CO2 + NADH + H+ (R10221, EC 1.1.1.343). Catalysed by 6-phosphogluconate dehydrogenase: PGD.
  beta-D-Glucose 6-phosphate <=> D-Glucono-1,5-lactone 6-phosphate. beta-D-Glucose 6-phosphate + NAD+ <=> D-Glucono-1,5-lactone 6-phosphate + NADH + H+ (R10907, EC 1.1.1.363). Catalysed by glucose-6-phosphate 1-dehydrogenase: G6PD.
  alpha-D-Glucose 6-phosphate <=> beta-D-Fructose 6-phosphate (R02740, EC 5.3.1.9). Catalysed by glucose-6-phosphate isomerase: GPI, 129505241.
  alpha-D-Glucose 6-phosphate <=> D-Fructose 6-phosphate (R13199, EC 5.3.1.9). Catalysed by glucose-6-phosphate isomerase: GPI, 129505241.
  D-Glucose 1-phosphate <=> D-Glucose 6-phosphate (R08639, EC 5.4.2.2). Catalysed by phosphoglucomutase: PGM1.
  D-Glucose 6-phosphate <=> D-Glucose. ATP + D-Glucose <=> ADP + D-Glucose 6-phosphate (R00299, EC 2.7.1.1, 2.7.1.2). Catalysed by hexokinase: HK2 (129501364), HK3 (129509465), HK1 (129509549), HKDC1 (129509769), 129518136; glucokinase: GCK (129515614).
  D-Glucono-1,5-lactone <=> D-Gluconic acid. D-Glucono-1,5-lactone + H2O <=> D-Gluconic acid (R01519, EC 3.1.1.17). Catalysed by gluconolactonase: RGN (129518259).
  D-Gluconic acid <=> 6-Phospho-D-gluconate. ATP + D-Gluconic acid <=> ADP + 6-Phospho-D-gluconate (R01737, EC 2.7.1.12). Catalysed by gluconokinase: IDNK (129500939).
  D-Glucose 6-phosphate <=> D-Glucose. D-Glucose 6-phosphate + H2O <=> D-Glucose + Orthophosphate (R00303, EC 3.1.3.9). Catalysed by glucose-6-phosphatase: G6PC1 (129493800), G6PC2 (129498322), G6PC3 (129504283).
  D-Glucose 6-phosphate <=> D-Fructose 6-phosphate (R00771, EC 5.3.1.9). Catalysed by glucose-6-phosphate isomerase: GPI, 129505241.
  D-Glucose 6-phosphate <=> 1D-myo-Inositol 3-phosphate (R07324, EC 5.5.1.4). Catalysed by myo-inositol-1-phosphate synthase: ISYNA1 (129521390).
  1D-myo-Inositol 3-phosphate <=> myo-Inositol. 1D-myo-Inositol 3-phosphate + H2O <=> myo-Inositol + Orthophosphate (R01187, EC 3.1.3.25). Catalysed by myo-inositol-1(or 4)-monophosphatase: IMPA1 (129505214), IMPA2 (129508705).
  Starch <=> D-Glucose 1-phosphate. Starch + Orthophosphate <=> Amylose + D-Glucose 1-phosphate (R02111, EC 2.4.1.1). Catalysed by glycogen phosphorylase: PYGL (129495996), PYGM (129500170), PYGB (129506891); glycogen debranching enzyme: AGL (129519581).
  Starch <=> Maltose + Dextrin. Starch <=> Dextrin + Maltose (R02112, EC 3.2.1.1). Catalysed by alpha-amylase: 129519463.
  Maltodextrin <=> Maltose. Maltodextrin + H2O <=> Maltose (R11262, EC 3.2.1.1). Catalysed by alpha-amylase: 129519463.
  alpha,alpha-Trehalose <=> D-Glucose. alpha,alpha-Trehalose + H2O <=> 2 D-Glucose (R00010, EC 3.2.1.28). Catalysed by alpha,alpha-trehalase: TREH (129496565).
  Succinate <=> Succinyl-CoA. GTP + Succinate + CoA <=> GDP + Orthophosphate + Succinyl-CoA (R00432, EC 6.2.1.4). Catalysed by succinyl-CoA synthetase alpha subunit: SUCLG1 (129501341); succinyl-CoA synthetase beta subunit: SUCLA2 (129516360), SUCLG2 (129522258).
  Succinate <=> Succinyl-CoA. ITP + Succinate + CoA <=> IDP + Orthophosphate + Succinyl-CoA (R00727, EC 6.2.1.4). Catalysed by succinyl-CoA synthetase alpha subunit: SUCLG1; succinyl-CoA synthetase beta subunit: SUCLA2, SUCLG2.
  Succinate <=> Fumarate. Quinone + Succinate <=> Hydroquinone + Fumarate (R02164, EC 1.3.5.1). Catalysed by succinate dehydrogenase (ubiquinone) flavoprotein subunit: SDHA (129498603); succinate dehydrogenase (ubiquinone) iron-sulfur subunit: SDHB (129513882); succinate dehydrogenase (ubiquinone) cytochrome b560 subunit: SDHC (129515276); succinate dehydrogenase (ubiquinone) membrane anchor subunit: SDHD (129497237).
  L-Threonine <=> Glycine. L-Threonine <=> Glycine + Acetaldehyde (R00751, EC 4.1.2.48). Catalysed by threonine aldolase: 129503220.
  L-Threonine <=> 2-Oxobutanoate. L-Threonine <=> 2-Oxobutanoate + Ammonia (R00996, EC 4.3.1.19). Catalysed by L-serine/L-threonine ammonia-lyase: SDS, SDSL.
  Aminofructose 6-phosphate <=> Iminoerythrose 4-phosphate. Aminofructose 6-phosphate + D-Ribose 5-phosphate <=> Iminoerythrose 4-phosphate + Sedoheptulose 7-phosphate (R06590, EC 2.2.1.1). Catalysed by transketolase: TKTL1, TKT.
  Cadaverine <=> 5-Aminopentanal. Cadaverine + H2O + Oxygen <=> 5-Aminopentanal + Ammonia + Hydrogen peroxide (R06740, EC 1.4.3.21). Catalysed by primary-amine oxidase: 129512067, 129512088, AOC2.
  AMP <=> ADP. ADP + H2O <=> AMP + Orthophosphate (R00122, EC 3.6.1.5). Catalysed by apyrase: ENTPD1, ENTPD3, ENTPD8.
  AMP <=> ADP. ATP + AMP <=> 2 ADP (R00127, EC 2.7.4.3). Catalysed by adenylate kinase: AK7 (129496163), AK4 (129497278), AK1 (129508490), AK8 (129513404), AK2 (129513854), AK5 (129520058), 129522237; adenylate kinase: AK6 (129514139); adenylate/nucleoside-diphosphate kinase: AK9.
  AMP <=> IMP. AMP + H2O <=> IMP + Ammonia (R00181, EC 3.5.4.6). Catalysed by AMP deaminase: AMPD1 (129501559), AMPD3 (129504701), AMPD2 (129519535).
  IMP <=> 1-(5'-Phosphoribosyl)-5-formamido-4-imidazolecarboxamide. IMP + H2O <=> 1-(5'-Phosphoribosyl)-5-formamido-4-imidazolecarboxamide (R01127, EC 3.5.4.10). Catalysed by phosphoribosylaminoimidazolecarboxamide formyltransferase / IMP cyclohydrolase: ATIC (129522927).
  IMP <=> Xanthosine 5'-phosphate. IMP + NAD+ + H2O <=> Xanthosine 5'-phosphate + NADH + H+ (R01130, EC 1.1.1.205). Catalysed by IMP dehydrogenase: IMPDH1 (129498283), IMPDH2 (129521481).
  Xanthosine 5'-phosphate <=> Xanthine. Xanthosine 5'-phosphate + Diphosphate <=> Xanthine + 5-Phospho-alpha-D-ribose 1-diphosphate (R02142, EC 2.4.2.8). Catalysed by hypoxanthine phosphoribosyltransferase: 129503565, HPRT1 (129518266).
  Xanthosine 5'-phosphate <=> Xanthosine. Xanthosine 5'-phosphate + H2O <=> Xanthosine + Orthophosphate (R02719, EC 3.1.3.5). Catalysed by 5'-nucleotidase: NT5M (129497346), NT5C (129506781), NT5C1B (129511106), NT5C1A (129520916), NT5C2 (129523318); 5'-nucleotidase: NT5E (129512939).
  Xanthosine <=> Xanthine. Xanthosine + Orthophosphate <=> Xanthine + alpha-D-Ribose 1-phosphate (R02297, EC 2.4.2.1). Catalysed by purine-nucleoside phosphorylase: PNP (129520680).
  AMP <=> ADP. Nucleoside triphosphate + AMP <=> NDP + ADP (R00333, EC 2.7.4.10). Catalysed by nucleoside-triphosphate--adenylate kinase: 129494512, AK3 (129500286).
  L-Asparagine <=> L-Aspartate. L-Asparagine + H2O <=> L-Aspartate + Ammonia (R00485, EC 3.5.1.1). Catalysed by L-asparaginase / beta-aspartyl-peptidase: ASRGL1 (129503117).
  Sulfate <=> Adenylyl sulfate. ATP + Sulfate <=> Diphosphate + Adenylyl sulfate (R00529, EC 2.7.7.4). Catalysed by 3'-phosphoadenosine 5'-phosphosulfate synthase: PAPSS2 (129508070), PAPSS1 (129521244).
  L-Asparagine <=> L-Aspartate. ATP + L-Aspartate + L-Glutamine + H2O <=> AMP + Diphosphate + L-Asparagine + L-Glutamate (R00578, EC 6.3.5.4). Catalysed by asparagine synthase (glutamine-hydrolysing): ASNS (129498102).
  N-Acetylornithine <=> L-Ornithine. N-Acetylornithine + H2O <=> Acetate + L-Ornithine (R00669, EC 3.5.1.14). Catalysed by aminoacylase: ACY1 (129521779).
  (S)-Lactate <=> Pyruvate. (S)-Lactate + NAD+ <=> Pyruvate + NADH + H+ (R00703, EC 1.1.1.27). Catalysed by L-lactate dehydrogenase: 129495708, 129495714, 129497391, 129500253, 129503422, 129504967, 129505078, 129505360, LDHB (129505617), 129506650, 129507858, 129509271, 129516171, 129516545, 129516565, 129516568.
  Ethanol <=> Acetaldehyde. Ethanol + NADP+ <=> Acetaldehyde + NADPH + H+ (R00746, EC 1.1.1.2). Catalysed by alcohol dehydrogenase (NADP+): AKR1A1 (129520567).
  Ethanol <=> Acetaldehyde. Ethanol + NAD+ <=> Acetaldehyde + NADH + H+ (R00754, EC 1.1.1.1). Catalysed by S-(hydroxymethyl)glutathione dehydrogenase / alcohol dehydrogenase: 129501406, 129501965, 129507961; alcohol dehydrogenase 1/7: 129501959.
  5-Phosphoribosylamine <=> 5-Phospho-alpha-D-ribose 1-diphosphate. 5-Phosphoribosylamine + Diphosphate + L-Glutamate <=> L-Glutamine + 5-Phospho-alpha-D-ribose 1-diphosphate + H2O (R01072, EC 2.4.2.14). Catalysed by amidophosphoribosyltransferase: PPAT (129519611).
  L-Leucine <=> 4-Methyl-2-oxopentanoate. L-Leucine + 2-Oxoglutarate <=> 4-Methyl-2-oxopentanoate + L-Glutamate (R01090, EC 2.6.1.42). Catalysed by branched-chain amino acid aminotransferase: BCAT2, BCAT1.
  Butanoyl-CoA <=> Crotonoyl-CoA. Butanoyl-CoA + FAD <=> FADH2 + Crotonoyl-CoA (R01175, EC 1.3.3.6, 1.3.8.1, 1.3.8.7). Catalysed by acyl-CoA oxidase: ACOX1, ACOX3; butyryl-CoA dehydrogenase: ACADS (129507566); acyl-CoA dehydrogenase: ACADM (129519059); short-chain 2-methylacyl-CoA dehydrogenase: ACADSB (129493854).
  alpha-D-Glucose <=> beta-D-Glucose (R01602, EC 5.1.3.3). Catalysed by aldose 1-epimerase: GALM (129510896).
  beta-D-Glucose <=> beta-D-Glucose 6-phosphate. ATP + beta-D-Glucose <=> ADP + beta-D-Glucose 6-phosphate (R01600, EC 2.7.1.1, 2.7.1.2). Catalysed by hexokinase: HK2, HK3, HK1, HKDC1, 129518136; glucokinase: GCK.
  beta-D-Glucose <=> beta-D-Glucose 6-phosphate. beta-D-Glucose + ADP <=> beta-D-Glucose 6-phosphate + AMP (R09086, EC 2.7.1.147). Catalysed by ADP-dependent glucokinase: ADPGK (129506454).
  alpha-D-Glucose <=> alpha-D-Glucose 6-phosphate. ATP + alpha-D-Glucose <=> ADP + alpha-D-Glucose 6-phosphate (R01786, EC 2.7.1.1, 2.7.1.2). Catalysed by hexokinase: HK2, HK3, HK1, HKDC1, 129518136; glucokinase: GCK.
  (S)-3-Hydroxybutanoyl-CoA <=> Acetoacetyl-CoA. (S)-3-Hydroxybutanoyl-CoA + NAD+ <=> Acetoacetyl-CoA + NADH + H+ (R01975, EC 1.1.1.35). Catalysed by 3-hydroxyacyl-CoA dehydrogenase: HADH (129521188); enoyl-CoA hydratase / 3-hydroxyacyl-CoA dehydrogenase / 3,2-trans-enoyl-CoA isomerase: EHHADH (129498716).
  2-Hexaprenyl-3-methyl-5-hydroxy-6-methoxy-1,4-benzoquinone <=> Ubiquinone-6. 2-Hexaprenyl-3-methyl-5-hydroxy-6-methoxy-1,4-benzoquinone + S-Adenosyl-L-methionine <=> Ubiquinone-6 + S-Adenosyl-L-homocysteine (R02175, EC 2.1.1.64). Catalysed by polyprenyldihydroxybenzoate methyltransferase / 3-demethylubiquinol 3-O-methyltransferase: COQ3.
  Bilirubin <=> Bilirubin beta-diglucuronide. 2 UDP-glucuronate + Bilirubin <=> 2 UDP + Bilirubin beta-diglucuronide (R02389, EC 2.4.1.17). Catalysed by glucuronosyltransferase: 129493696, 129493697, 129493754, 129503300, 129503302, 129503303, 129506279, 129506322, 129516185, 129521338, 129523177, 129523178, 129523179, 129523180.
  Bilirubin beta-diglucuronide <=> D-Urobilinogen. Bilirubin beta-diglucuronide + 2 H2O + 3 Reduced acceptor <=> D-Urobilinogen + 2 D-Glucuronate + 3 Acceptor (R04979, EC 3.2.1.31). Catalysed by beta-glucuronidase: GUSB (129520036).
  Bilirubin <=> Biliverdin. Bilirubin + NAD+ <=> Biliverdin + NADH + H+ (R02391, EC 1.3.1.24). Catalysed by biliverdin reductase: BLVRA (129494434); biliverdin reductase / flavin reductase: BLVRB (129500870).
  Bilirubin <=> Biliverdin. Bilirubin + NADP+ <=> Biliverdin + NADPH + H+ (R02393, EC 1.3.1.24). Catalysed by biliverdin reductase: BLVRA; biliverdin reductase / flavin reductase: BLVRB.
  Prunasin <=> Mandelonitrile. Prunasin + H2O <=> Mandelonitrile + D-Glucose (R02558, EC 3.2.1.21). Catalysed by beta-glucosidase: 129510083.
  Long-chain acyl-CoA <=> Long-chain fatty acid. Long-chain acyl-CoA + H2O <=> Long-chain fatty acid + CoA (R09450, EC 3.1.2.2). Catalysed by acyl-coenzyme A thioesterase 1/2/4: 129496023, ACOT4 (129496025); acyl-coenzyme A thioesterase THEM4: THEM4 (129501433); acyl-coenzyme A thioesterase 7: ACOT7 (129497472); acyl-coenzyme A thioesterase THEM5: THEM5 (129501432).
  Long-chain acyl-CoA <=> Long-chain alcohol. Long-chain acyl-CoA + 2 NADPH + 2 H+ <=> Long-chain alcohol + 2 NADP+ + CoA (R10104, EC 1.2.1.84). Catalysed by alcohol-forming fatty acyl-CoA reductase: FAR1 (129504921), FAR2 (129505558).
  Prunasin <=> Amygdalin. Prunasin + D-Glucose <=> Amygdalin + H2O (R02985, EC 3.2.1.21). Catalysed by beta-glucosidase: 129510083.
  (S)-3-Hydroxybutanoyl-CoA <=> Crotonoyl-CoA. (S)-3-Hydroxybutanoyl-CoA <=> Crotonoyl-CoA + H2O (R03026, EC 4.2.1.17). Catalysed by enoyl-CoA hydratase: ECHS1 (129493883); enoyl-CoA hydratase / 3-hydroxyacyl-CoA dehydrogenase / 3,2-trans-enoyl-CoA isomerase: EHHADH; enoyl-CoA hydratase / long-chain 3-hydroxyacyl-CoA dehydrogenase: HADHA (129510827).
  (S)-2-Methylbutanoyl-CoA <=> 2-Methylbut-2-enoyl-CoA. (S)-2-Methylbutanoyl-CoA + Acceptor <=> 2-Methylbut-2-enoyl-CoA + Reduced acceptor (R03172, EC 1.3.8.1, 1.3.8.5, 1.3.8.7). Catalysed by butyryl-CoA dehydrogenase: ACADS; acyl-CoA dehydrogenase: ACADM; short-chain 2-methylacyl-CoA dehydrogenase: ACADSB.
  Links (S)-2-Methylbutanoyl-CoA and CoA. (S)-2-Methylbutanoyl-CoA + Enzyme N6-(dihydrolipoyl)lysine <=> CoA + [Dihydrolipoyllysine-residue (2-methylpropanoyl)transferase] S-(2-methylbutanoyl)dihydrolipoyllysine (R03174, EC 2.3.1.168). Catalysed by 2-oxoisovalerate dehydrogenase E2 component (dihydrolipoyl transacylase): DBT (129519597).
  Lathosterol <=> 5alpha-Cholest-8-en-3beta-ol (R03353, EC 5.3.3.5). Catalysed by cholestenol Delta-isomerase: 129496246, EBP.
  Calcidiol <=> Vitamin D3. Calcidiol + [Oxidized NADPH---hemoprotein reductase] + H2O <=> Vitamin D3 + [Reduced NADPH---hemoprotein reductase] + Oxygen (R03611, EC 1.14.14.24). Catalysed by vitamin D 25-hydroxylase: 129504706.
  5-Phosphoribosylamine <=> 5'-Phosphoribosylglycinamide. ATP + 5-Phosphoribosylamine + Glycine <=> ADP + Orthophosphate + 5'-Phosphoribosylglycinamide (R04144, EC 6.3.4.13). Catalysed by phosphoribosylamine--glycine ligase / phosphoribosylglycinamide formyltransferase / phosphoribosylformylglycinamidine cyclo-ligase: GART (129502188).
  5'-Phosphoribosylglycinamide <=> 5'-Phosphoribosyl-N-formylglycinamide. 10-Formyltetrahydrofolate + 5'-Phosphoribosylglycinamide <=> Tetrahydrofolate + 5'-Phosphoribosyl-N-formylglycinamide (R04325, EC 2.1.2.2). Catalysed by phosphoribosylamine--glycine ligase / phosphoribosylglycinamide formyltransferase / phosphoribosylformylglycinamidine cyclo-ligase: GART.
  5'-Phosphoribosyl-N-formylglycinamide <=> 2-(Formamido)-N1-(5'-phosphoribosyl)acetamidine. ATP + 5'-Phosphoribosyl-N-formylglycinamide + L-Glutamine + H2O <=> ADP + Orthophosphate + 2-(Formamido)-N1-(5'-phosphoribosyl)acetamidine + L-Glutamate (R04463, EC 6.3.5.3). Catalysed by phosphoribosylformylglycinamidine synthase: PFAS (129497573).
  2-(Formamido)-N1-(5'-phosphoribosyl)acetamidine <=> Aminoimidazole ribotide. ATP + 2-(Formamido)-N1-(5'-phosphoribosyl)acetamidine <=> ADP + Orthophosphate + Aminoimidazole ribotide (R04208, EC 6.3.3.1). Catalysed by phosphoribosylamine--glycine ligase / phosphoribosylglycinamide formyltransferase / phosphoribosylformylglycinamidine cyclo-ligase: GART.
  1-(5-Phospho-D-ribosyl)-5-amino-4-imidazolecarboxylate <=> Aminoimidazole ribotide. 1-(5-Phospho-D-ribosyl)-5-amino-4-imidazolecarboxylate <=> Aminoimidazole ribotide + CO2 (R04209, EC 4.1.1.21). Catalysed by phosphoribosylaminoimidazole carboxylase / phosphoribosylaminoimidazole-succinocarboxamide synthase: PAICS (129519591).
  1-(5-Phospho-D-ribosyl)-5-amino-4-imidazolecarboxylate <=> 1-(5'-Phosphoribosyl)-5-amino-4-(N-succinocarboxamide)-imidazole. ATP + 1-(5-Phospho-D-ribosyl)-5-amino-4-imidazolecarboxylate + L-Aspartate <=> ADP + Orthophosphate + 1-(5'-Phosphoribosyl)-5-amino-4-(N-succinocarboxamide)-imidazole (R04591, EC 6.3.2.6). Catalysed by phosphoribosylaminoimidazole carboxylase / phosphoribosylaminoimidazole-succinocarboxamide synthase: PAICS.
  1-(5'-Phosphoribosyl)-5-amino-4-(N-succinocarboxamide)-imidazole <=> 1-(5'-Phosphoribosyl)-5-amino-4-imidazolecarboxamide. 1-(5'-Phosphoribosyl)-5-amino-4-(N-succinocarboxamide)-imidazole <=> Fumarate + 1-(5'-Phosphoribosyl)-5-amino-4-imidazolecarboxamide (R04559, EC 4.3.2.2). Catalysed by adenylosuccinate lyase: ADSL (129511584).
  1-(5'-Phosphoribosyl)-5-amino-4-imidazolecarboxamide <=> 1-(5'-Phosphoribosyl)-5-formamido-4-imidazolecarboxamide. 10-Formyltetrahydrofolate + 1-(5'-Phosphoribosyl)-5-amino-4-imidazolecarboxamide <=> Tetrahydrofolate + 1-(5'-Phosphoribosyl)-5-formamido-4-imidazolecarboxamide (R04560, EC 2.1.2.3). Catalysed by phosphoribosylaminoimidazolecarboxamide formyltransferase / IMP cyclohydrolase: ATIC.
  (2S,3S)-3-Hydroxy-2-methylbutanoyl-CoA <=> 2-Methylacetoacetyl-CoA. (2S,3S)-3-Hydroxy-2-methylbutanoyl-CoA + NAD+ <=> 2-Methylacetoacetyl-CoA + NADH + H+ (R04203, EC 1.1.1.178, 1.1.1.35). Catalysed by 3-hydroxyacyl-CoA dehydrogenase: HADH; enoyl-CoA hydratase / 3-hydroxyacyl-CoA dehydrogenase / 3,2-trans-enoyl-CoA isomerase: EHHADH; 3-hydroxyacyl-CoA dehydrogenase / 3-hydroxy-2-methylbutyryl-CoA dehydrogenase: HSD17B10 (129518320).
  (2S,3S)-3-Hydroxy-2-methylbutanoyl-CoA <=> 2-Methylbut-2-enoyl-CoA. (2S,3S)-3-Hydroxy-2-methylbutanoyl-CoA <=> 2-Methylbut-2-enoyl-CoA + H2O (R04204, EC 4.2.1.17). Catalysed by enoyl-CoA hydratase: ECHS1; enoyl-CoA hydratase / 3-hydroxyacyl-CoA dehydrogenase / 3,2-trans-enoyl-CoA isomerase: EHHADH; enoyl-CoA hydratase / long-chain 3-hydroxyacyl-CoA dehydrogenase: HADHA.
  Lathosterol <=> 7-Dehydrocholesterol. Lathosterol + 2 Ferrocytochrome b5 + Oxygen + 2 H+ <=> 7-Dehydrocholesterol + 2 Ferricytochrome b5 + 2 H2O (R07215, EC 1.14.19.20). Catalysed by Delta7-sterol 5-desaturase: SC5D.
  1,7-Dimethylxanthine <=> Caffeine. Caffeine + NADPH + Oxygen + H+ <=> 1,7-Dimethylxanthine + NADP+ + Formaldehyde + H2O (R07939, EC 1.14.14.1). Catalysed by cytochrome P450 family 1 subfamily A2: 129506143.
  1,7-Dimethylxanthine <=> 1,7-Dimethyluric acid. 1,7-Dimethylxanthine + Oxygen + H2O <=> 1,7-Dimethyluric acid + Hydrogen peroxide (R07977, EC 1.17.3.2). Catalysed by xanthine dehydrogenase/oxidase: XDH (129510825).
  alpha-D-Glucose <=> alpha-D-Glucose 6-phosphate. alpha-D-Glucose + ADP <=> alpha-D-Glucose 6-phosphate + AMP (R09085, EC 2.7.1.147). Catalysed by ADP-dependent glucokinase: ADPGK.
  Very-long-chain (3R)-3-hydroxyacyl-CoA <=> Very-long-chain 3-oxoacyl-CoA. Very-long-chain (3R)-3-hydroxyacyl-CoA + NADP+ <=> Very-long-chain 3-oxoacyl-CoA + NADPH + H+ (R10826, EC 1.1.1.330). Catalysed by 17beta-estradiol 17-dehydrogenase / very-long-chain 3-oxoacyl-CoA reductase: HSD17B12 (129494107).
  Very-long-chain (3R)-3-hydroxyacyl-CoA <=> Very-long-chain trans-2,3-dehydroacyl-CoA. Very-long-chain (3R)-3-hydroxyacyl-CoA <=> Very-long-chain trans-2,3-dehydroacyl-CoA + H2O (R10827, EC 4.2.1.134). Catalysed by very-long-chain (3R)-3-hydroxyacyl-CoA dehydratase: HACD4 (129494720), HACD2 (129504034), HACD3 (129506242), HACD1 (129514210).
  Very-long-chain trans-2,3-dehydroacyl-CoA <=> Very-long-chain acyl-CoA. Very-long-chain acyl-CoA + NADP+ <=> Very-long-chain trans-2,3-dehydroacyl-CoA + NADPH + H+ (R10828, EC 1.3.1.93). Catalysed by very-long-chain enoyl-CoA reductase: TECR (129522448).
  UDP-glucose <=> D-Glucose 1-phosphate. UDP-glucose + H2O <=> UMP + D-Glucose 1-phosphate (R00287, EC 3.6.1.9). Catalysed by ectonucleotide pyrophosphatase/phosphodiesterase family member 1/3: ENPP1 (129509245), 129512935.
  UDP-glucose <=> D-Glucose 1-phosphate. UTP + D-Glucose 1-phosphate <=> Diphosphate + UDP-glucose (R00289, EC 2.7.7.9). Catalysed by UTP--glucose-1-phosphate uridylyltransferase: UGP2 (129511469).
  UDP-glucose <=> Amylose. UDP-glucose + Amylose <=> UDP + Amylose (R00292, EC 2.4.1.11). Catalysed by glycogen synthase: GYS1 (129499835), GYS2 (129505699); glycogenin: GYG1 (129507180), GYG2 (129517707).
  D-Fructose <=> D-Fructose 6-phosphate. ATP + D-Fructose <=> ADP + D-Fructose 6-phosphate (R00760, EC 2.7.1.1). Catalysed by hexokinase: HK2, HK3, HK1, HKDC1, 129518136.
  Sucrose <=> D-Fructose. Sucrose + H2O <=> D-Fructose + D-Glucose (R00801, EC 3.2.1.10, 3.2.1.20, 3.2.1.48). Catalysed by sucrase-isomaltase: SI (129498671); maltase-glucoamylase: 129515796, MGAM (129515797); lysosomal alpha-glucosidase: GAA (129510126); neutral alpha-glucosidase C: GANC (129504161).
  (S)-3-Methyl-2-oxopentanoic acid + Enzyme N6-(lipoyl)lysine <=> [Dihydrolipoyllysine-residue (2-methylpropanoyl)transferase] S-(2-methylbutanoyl)dihydrolipoyllysine + CO2 (R04225, EC 1.2.4.4). Catalysed by 2-oxoisovalerate dehydrogenase E1 component subunit alpha: BCKDHA (129499933); 2-oxoisovalerate dehydrogenase E1 component subunit beta: BCKDHB (129513106).
  Episterol + 2 Ferrocytochrome b5 + Oxygen + 2 H+ <=> 5,7,24(28)-Ergostatrienol + 2 Ferricytochrome b5 + 2 H2O (R07505). Catalysed by Delta7-sterol 5-desaturase: SC5D.
  Enzyme N6-(dihydrolipoyl)lysine + NAD+ <=> Enzyme N6-(lipoyl)lysine + NADH + H+ (R07618, EC 1.8.1.4). Catalysed by dihydrolipoyl dehydrogenase: DLD.

Other genes on the map:
  PDHX (129494140): dihydrolipoamide dehydrogenase-binding protein of pyruvate dehydrogenase complex [K13997]
  BPNT2 (129505326): Golgi-resident PAP phosphatase [K15759; EC 3.1.3.7]

Modules complete in this genome:
  C10-C20 isoprenoid biosynthesis, non-plant eukaryotes (M00367)
  C5 isoprenoid biosynthesis, mevalonate pathway (M00095)
  Heme biosynthesis, animals and fungi, glycine => heme (M00868)
